OptFlux repository model iSB619: Methane Metabolism
Organism: Staphylococcus aureus subsp. aureus N315
1 reaction and 1 gene.

- Methanol + NAD+ ⇌ Formaldehyde + H+ + NADH in the cytosol. alcohol dehydrogenase (methanol) (EC 1.1.1.244), encoded by SA1170.